lane122s000519_bin.1.s (franciscozorrilla/soil_auxo): Citric Acid Cycle
Organism: an organism or community that the file does not name
8 reactions and 13 genes.
The model file names no subsystems; reactions are grouped by the subsystem or pathway that their identifiers have in BiGG, VMH, KEGG or MetaCyc, so a group may be only a fragment of its pathway.

1. Fumarase (FUM), EC 4.2.1.2
   Fumarate + H2O <-> L-Malate  (cytosol)
   Genes: NODE_3_length_159787_cov_11_212385_31
   Rhea 12460, 12461; KEGG R01082; MetaNetX MNXR99705

2. Malate dehydrogenase (MDH), EC 1.1.1.299, 1.1.1.37
   L-Malate + NAD+ <-> H+ + NADH + Oxaloacetate  (cytosol)
   Genes: NODE_9_length_121057_cov_11_453182_114
   Rhea 21432, 21433; KEGG R00342; MetaNetX MNXR101439

3. Citrate synthase (CS), EC 2.3.3.1, 2.3.3.16, 2.3.3.3
   Acetyl-CoA + H2O + Oxaloacetate -> Citrate + CoA + H+  (cytosol)
   Genes: NODE_9_length_121057_cov_11_453182_116
   Rhea 16845, 16846; KEGG R00351; MetaNetX MNXR96920

4. Aconitate hydratase (ACONT), EC 4.2.1.3
   Citrate <-> Isocitrate  (cytosol)
   Genes: NODE_29_length_46584_cov_7_705227_51
   Rhea 10336, 10337; KEGG R01324; MetaNetX MNXR95384

5. Isocitrate dehydrogenase (NADP) (ICDHyr), EC 1.1.1.42
   Isocitrate + NADP+ <-> 2-Oxoglutarate + CO2 + NADPH  (cytosol)
   Genes: NODE_9_length_121057_cov_11_453182_115
   Rhea 19629, 19630; KEGG R00267; MetaNetX MNXR100781

6. 2-Oxogluterate dehydrogenase (AKGDH), EC 1.2.1.52, 1.2.4.2, 1.8.1.4, 2.3.1.61
   2-Oxoglutarate + CoA + NAD+ -> CO2 + NADH + Succinyl-CoA  (cytosol)
   Genes: NODE_11_length_99085_cov_9_720184_17 and NODE_60_length_12482_cov_6_262152_12 and NODE_60_length_12482_cov_6_262152_13
   Rhea 27786, 27787; KEGG R08549; MetaNetX MNXR95655

7. Succinyl-CoA synthetase (ADP-forming) (SUCOAS), EC 6.2.1.5
   ATP + CoA + Succinate <-> ADP + Phosphate + Succinyl-CoA  (cytosol)
   Genes: NODE_5_length_140338_cov_10_367515_18 and NODE_5_length_140338_cov_10_367515_19
   Rhea 17661, 17662; KEGG R00405; MetaNetX MNXR104635

8. Succinate dehydrogenase (SUCD1), EC 1.3.5.1
   FADH2 + Fumarate -> FAD + Succinate  (cytosol)
   Genes: NODE_48_length_19540_cov_10_024765_7 and NODE_48_length_19540_cov_10_024765_8 and NODE_48_length_19540_cov_10_024765_9
   Rhea 30343, 30344; KEGG R00408; MetaNetX MNXR99636

Genes: NODE_29_length_46584_cov_7_705227_51, NODE_11_length_99085_cov_9_720184_17, NODE_60_length_12482_cov_6_262152_12, NODE_60_length_12482_cov_6_262152_13, NODE_9_length_121057_cov_11_453182_116, NODE_3_length_159787_cov_11_212385_31, NODE_9_length_121057_cov_11_453182_115, NODE_9_length_121057_cov_11_453182_114, NODE_48_length_19540_cov_10_024765_7, NODE_48_length_19540_cov_10_024765_8, NODE_48_length_19540_cov_10_024765_9, NODE_5_length_140338_cov_10_367515_18, NODE_5_length_140338_cov_10_367515_19